A KEGG organism pathway
Organism: Helicobacter pylori Lithuania75 (Prokaryotes > Bacteria > Campylobacterota > Helicobacter)
The steps and any description are KEGG's general ones. This genome's genes are matched to them by orthology.

Reactions:
  L-Glutamate <=> Ammonia + 2-Oxoglutarate. L-Glutamate + NADP+ + H2O <=> 2-Oxoglutarate + Ammonia + NADPH + H+ (R00248, EC 1.4.1.4). Catalysed by glutamate dehydrogenase (NADP+): HPLT_05315.
  L-Glutamate => L-Glutamine. ATP + L-Glutamate + Ammonia <=> ADP + Orthophosphate + L-Glutamine (R00253, EC 6.3.1.2). Catalysed by glutamine synthetase: HPLT_02535.
  L-Glutamine => Ammonia + L-Glutamate. L-Glutamine + H2O <=> L-Glutamate + Ammonia (R00256, EC 6.3.5.5). Catalysed by carbamoyl-phosphate synthase large subunit: carB (HPLT_04670); carbamoyl-phosphate synthase small subunit: HPLT_06190.
  L-Glutamine => Carbamoyl phosphate. 2 ATP + L-Glutamine + HCO3- + H2O <=> 2 ADP + Orthophosphate + L-Glutamate + Carbamoyl phosphate (R00575, EC 6.3.5.5). Catalysed by carbamoyl-phosphate synthase large subunit: carB; carbamoyl-phosphate synthase small subunit: HPLT_06190.
  2-Oxoglutaramate => 2-Oxoglutarate. 2-Oxoglutaramate + H2O <=> 2-Oxoglutarate + Ammonia (R00269, EC 3.5.1.3). Catalysed by omega-amidase: HPLT_01590.
  L-Glutamine => D-Glucosamine 6-phosphate. L-Glutamine + D-Fructose 6-phosphate <=> L-Glutamate + D-Glucosamine 6-phosphate (R00768, EC 2.6.1.16). Catalysed by glutamine---fructose-6-phosphate transaminase (isomerizing): HPLT_07620.
  (S)-1-Pyrroline-5-carboxylate <=> L-Glutamate. (S)-1-Pyrroline-5-carboxylate + NAD+ + 2 H2O <=> L-Glutamate + NADH + H+ (R00707, EC 1.2.1.88). Catalysed by RHH-type transcriptional regulator, proline utilization regulon repressor / proline dehydrogenase / delta 1-pyrroline-5-carboxylate dehydrogenase: HPLT_00260.
  (S)-1-Pyrroline-5-carboxylate <=> L-Glutamate. (S)-1-Pyrroline-5-carboxylate + NADP+ + 2 H2O <=> L-Glutamate + NADPH + H+ (R00708, EC 1.2.1.88). Catalysed by RHH-type transcriptional regulator, proline utilization regulon repressor / proline dehydrogenase / delta 1-pyrroline-5-carboxylate dehydrogenase: HPLT_00260.
  Pyruvate => L-Alanine. L-Alanine + NAD+ + H2O <=> Pyruvate + Ammonia + NADH + H+ (R00396, EC 1.4.1.1). Catalysed by alanine dehydrogenase: HPLT_07850.
  2-Oxosuccinamate => Oxaloacetate. 2-Oxosuccinamate + H2O <=> Oxaloacetate + Ammonia (R00348, EC 3.5.1.3). Catalysed by omega-amidase: HPLT_01590.
  L-Aspartate <=> Oxaloacetate. L-Aspartate + 2-Oxoglutarate <=> Oxaloacetate + L-Glutamate (R00355, EC 2.6.1.1). Catalysed by aspartate aminotransferase: HPLT_03350.
  L-Asparagine => L-Aspartate. L-Asparagine + H2O <=> L-Aspartate + Ammonia (R00485, EC 3.5.1.1). Catalysed by L-asparaginase: HPLT_03620.
  L-Aspartate => Fumarate. L-Aspartate <=> Fumarate + Ammonia (R00490, EC 4.3.1.1). Catalysed by aspartate ammonia-lyase: aspA (HPLT_03240).
  L-Aspartate => N6-(1,2-Dicarboxyethyl)-AMP. GTP + IMP + L-Aspartate <=> GDP + Orthophosphate + N6-(1,2-Dicarboxyethyl)-AMP (R01135, EC 6.3.4.4). Catalysed by adenylosuccinate synthase: HPLT_01325.
  N6-(1,2-Dicarboxyethyl)-AMP => Fumarate. N6-(1,2-Dicarboxyethyl)-AMP <=> Fumarate + AMP (R01083, EC 4.3.2.2). Catalysed by adenylosuccinate lyase: HPLT_05515.
  L-Aspartate => N-Carbamoyl-L-aspartate. Carbamoyl phosphate + L-Aspartate <=> Orthophosphate + N-Carbamoyl-L-aspartate (R01397, EC 2.1.3.2). Catalysed by aspartate carbamoyltransferase catalytic subunit: pyrB (HPLT_01865).

This pathway is Alanine, aspartate and glutamate metabolism - Helicobacter pylori Lithuania75.
KEGG pathway hph00250
Class: Metabolism > Amino acid metabolism
